Pathway: Nitrogen cycle - Effusibacillus dendaii
KEGG pathway eff01310
Organism: Effusibacillus dendaii (Prokaryotes > Bacteria > Bacilli > Effusibacillus)
Projected from a reference pathway through KEGG orthologs, so not all of it need apply to this organism.
Class: Pathway map

This map is essentially the same as map00910 Nitrogen metabolism, but an emphasis here is how chemical compounds are transformed as a biogeochemical cycle and how different microorganisms are involved in specific transformation processes represented by KEGG module M numbers. They include: nitrogen fixation of converting atmospheric nitrogen to ammonia by diazotrophs, such as Rhizobium and Klebsiella, nitrification or oxidation of ammonia to nitrite and nitrate by denitrifying bacteria, such as Nitrosospira, denitrification or reduction of nitrate ultimately to molecular nitrogen by denitrifying bacteria, such as Pseudomonas, dissimilatory nitrate reduction from nitrate to ammonia by many bacteria including Enterobacteria, and annamox or anaerobic ammonium oxidation for conversion of nitrite and ammonium ion directly to molecular nitrogen by certain Planctomycetota. In the nitrogen cycle, eukaryotes are involved only in the energy-consuming assimilatory nitrate reduction. More details of organism groups responsible for each transformation step can be viewed from Taxonomy mapping.

Assimilatory nitrate reduction, nitrate => ammonia (module M00531, complete in this genome)
(1) Nitrate => Nitrite. Nitrite + Acceptor + H2O <=> Nitrate + Reduced acceptor (R00798, EC 1.7.99.-). Catalysed by nitrate reductase / nitrite oxidoreductase, alpha subunit: skT53_01680, skT53_01690; nitrate reductase / nitrite oxidoreductase, beta subunit: narH (skT53_01700); assimilatory nitrate reductase catalytic subunit: nasC (skT53_01760); nitrate reductase gamma subunit: skT53_01720.
(2) Nitrite => Ammonia. Ammonia + 2 H2O + 6 Oxidized ferredoxin <=> Nitrite + 6 Reduced ferredoxin + 6 H+ (R00790, EC 1.7.7.1). Catalysed by ferredoxin-nitrite reductase: skT53_34240. Alternatively: Ammonia + 3 NAD+ + 2 H2O <=> Nitrite + 3 NADH + 3 H+ (R00787, EC 1.7.1.4). Catalysed by nitrite reductase [NAD(P)H] small subunit: nasE (skT53_01780); nitrite reductase [NAD(P)H] large subunit: nasD (skT53_01770). Alternatively: Ammonia + 3 NADP+ + 2 H2O <=> Nitrite + 3 NADPH + 3 H+ (R00789, EC 1.7.1.4). Catalysed by nitrite reductase [NAD(P)H] small subunit: nasE; nitrite reductase [NAD(P)H] large subunit: nasD.

Further reactions
* Nitrate => Nitrite. Nitrate + Hydroquinone <=> Nitrite + Quinone + H2O (R09497, EC 1.7.5.1). Catalysed by nitrate reductase / nitrite oxidoreductase, alpha subunit: skT53_01680, skT53_01690; nitrate reductase / nitrite oxidoreductase, beta subunit: narH; nitrate reductase gamma subunit: skT53_01720.

Modules complete in this genome
* Assimilatory nitrate reduction, nitrate => ammonia (M00531)
